# Pentose phosphate pathway - Carnobacterium sp. PL17GRE32
KEGG pathway carn00030
Organism: Carnobacterium sp. PL17GRE32 (Prokaryotes > Bacteria > Bacilli > Carnobacterium)
Genes are placed on KEGG's reference pathway by orthology. The organism may not use every step.
Class: Metabolism > Carbohydrate metabolism

The pentose phosphate pathway is a process of glucose turnover that produces NADPH as reducing equivalents and pentoses as essential parts of nucleotides. There are two different phases in the pathway. One is irreversible oxidative phase in which glucose-6P is converted to ribulose-5P by oxidative decarboxylation, and NADPH is generated. The other is reversible non-oxidative phase in which phosphorylated sugars are interconverted to generate xylulose-5P, ribulose-5P, and ribose-5P. Phosphoribosyl pyrophosphate (PRPP) formed from ribose-5P is an activated compound used in the biosynthesis of histidine and purine/pyrimidine nucleotides. This pathway map also shows the Entner-Doudoroff pathway where 6-P-gluconate is dehydrated and then cleaved into pyruvate and glyceraldehyde-3P.

Pentose phosphate pathway (Pentose phosphate cycle) (module M00004, complete in this genome)
1) beta-D-Glucose 6-phosphate => D-Glucono-1,5-lactone 6-phosphate. beta-D-Glucose 6-phosphate + NADP+ <=> D-Glucono-1,5-lactone 6-phosphate + NADPH + H+ (R02736, EC 1.1.1.363, 1.1.1.49). Catalysed by glucose-6-phosphate 1-dehydrogenase: zwf (FPV25_08010). Alternatively: beta-D-Glucose 6-phosphate + NAD+ <=> D-Glucono-1,5-lactone 6-phosphate + NADH + H+ (R10907, EC 1.1.1.363). Catalysed by glucose-6-phosphate 1-dehydrogenase: zwf.
2) D-Glucono-1,5-lactone 6-phosphate => 6-Phospho-D-gluconate. D-Glucono-1,5-lactone 6-phosphate + H2O <=> 6-Phospho-D-gluconate (R02035, EC 3.1.1.31). Catalysed by 6-phosphogluconolactonase: FPV25_00525.
3) 6-Phospho-D-gluconate => D-Ribulose 5-phosphate. 6-Phospho-D-gluconate + NADP+ <=> D-Ribulose 5-phosphate + CO2 + NADPH + H+ (R01528, EC 1.1.1.44). Catalysed by 6-phosphogluconate dehydrogenase: gndA (FPV25_06105), gnd (FPV25_08215). Alternatively: 6-Phospho-D-gluconate + NAD+ <=> D-Ribulose 5-phosphate + CO2 + NADH + H+ (R10221, EC 1.1.1.343). Catalysed by 6-phosphogluconate dehydrogenase: gndA, gnd.
4) D-Ribulose 5-phosphate <=> D-Xylulose 5-phosphate (R01529, EC 5.1.3.1). Catalysed by ribulose-phosphate 3-epimerase: FPV25_02435.
5) From the product of step 3: D-Ribulose 5-phosphate <=> D-Ribose 5-phosphate. D-Ribose 5-phosphate <=> D-Ribulose 5-phosphate (R01056, EC 5.3.1.6). Catalysed by ribose 5-phosphate isomerase A: rpiA (FPV25_02125).
6) D-Ribose 5-phosphate + D-Xylulose 5-phosphate <=> Sedoheptulose 7-phosphate + D-Glyceraldehyde 3-phosphate. Sedoheptulose 7-phosphate + D-Glyceraldehyde 3-phosphate <=> D-Ribose 5-phosphate + D-Xylulose 5-phosphate (R01641, EC 2.2.1.1). Catalysed by transketolase: tkt (FPV25_03930).
7) Sedoheptulose 7-phosphate + D-Glyceraldehyde 3-phosphate <=> D-Erythrose 4-phosphate + D-Fructose 6-phosphate (R08575, EC 2.2.1.2). Catalysed by transaldolase: FPV25_01390, fsa (FPV25_03935).
8) D-Erythrose 4-phosphate + D-Xylulose 5-phosphate <=> D-Fructose 6-phosphate + D-Glyceraldehyde 3-phosphate. D-Fructose 6-phosphate + D-Glyceraldehyde 3-phosphate <=> D-Erythrose 4-phosphate + D-Xylulose 5-phosphate (R01067, EC 2.2.1.1). Catalysed by transketolase: tkt.
9) D-Fructose 6-phosphate <=> alpha-D-Glucose 6-phosphate. alpha-D-Glucose 6-phosphate <=> D-Fructose 6-phosphate (R13199, EC 5.3.1.9). Catalysed by glucose-6-phosphate isomerase: FPV25_06455.
10) alpha-D-Glucose 6-phosphate <=> beta-D-Glucose 6-phosphate (R02739, EC 5.3.1.9). Catalysed by glucose-6-phosphate isomerase: FPV25_06455.

Pentose phosphate pathway, archaea, fructose-6P => ribose-5P (module M00580, complete in this genome)
1) D-Fructose 6-phosphate <=> D-arabino-Hex-3-ulose 6-phosphate. D-arabino-Hex-3-ulose 6-phosphate <=> D-Fructose 6-phosphate (R05339, EC 5.3.1.27). Catalysed by 6-phospho-3-hexuloisomerase: hxlB (FPV25_08820).
2) D-arabino-Hex-3-ulose 6-phosphate <=> D-Ribulose 5-phosphate. D-Ribulose 5-phosphate + Formaldehyde <=> D-arabino-Hex-3-ulose 6-phosphate (R05338, EC 4.1.2.43). Catalysed by 3-hexulose-6-phosphate synthase: hxlA (FPV25_08815).
3) D-Ribulose 5-phosphate <=> D-Ribose 5-phosphate. Reaction R01056 (rpiA), as in step 5 of module M00004.

Formaldehyde assimilation, ribulose monophosphate pathway (module M00345, partly present)
1) D-Ribulose 5-phosphate + Formaldehyde <=> D-arabino-Hex-3-ulose 6-phosphate. Reaction R05338 (hxlA), as in step 2 of module M00580.
2) D-arabino-Hex-3-ulose 6-phosphate <=> D-Fructose 6-phosphate. Reaction R05339 (hxlB), as in step 1 of module M00580.
3) D-Fructose 6-phosphate => D-Fructose 1,6-bisphosphate. ATP + D-Fructose 6-phosphate <=> ADP + D-Fructose 1,6-bisphosphate (R00756, EC 2.7.1.11). Catalysed by 6-phosphofructokinase 1: pfkA (FPV25_06245).
4) D-Fructose 1,6-bisphosphate <=> D-Glyceraldehyde 3-phosphate. D-Fructose 1,6-bisphosphate <=> Glycerone phosphate + D-Glyceraldehyde 3-phosphate (R01068, EC 4.1.2.13). Catalysed by fructose-bisphosphate aldolase, class I: FPV25_05960.

Further reactions
* D-Ribose 5-phosphate <=> 5-Phospho-alpha-D-ribose 1-diphosphate. ATP + D-Ribose 5-phosphate <=> AMP + 5-Phospho-alpha-D-ribose 1-diphosphate (R01049, EC 2.7.6.1). Catalysed by ribose-phosphate pyrophosphokinase: FPV25_05630.
* D-Fructose 1,6-bisphosphate => D-Fructose 6-phosphate. D-Fructose 1,6-bisphosphate + H2O <=> D-Fructose 6-phosphate + Orthophosphate (R00762, EC 3.1.3.11). Catalysed by fructose-1,6-bisphosphatase III: FPV25_01980.
* alpha-D-Glucose 6-phosphate <=> beta-D-Fructose 6-phosphate (R02740, EC 5.3.1.9). Catalysed by glucose-6-phosphate isomerase: FPV25_06455.
* D-Gluconic acid => 6-Phospho-D-gluconate. ATP + D-Gluconic acid <=> ADP + 6-Phospho-D-gluconate (R01737, EC 2.7.1.12). Catalysed by gluconokinase: FPV25_09050.
* D-Ribose <=> D-Ribose 5-phosphate. ATP + D-Ribose <=> ADP + D-Ribose 5-phosphate (R01051, EC 2.7.1.15). Catalysed by ribokinase: rbsK (FPV25_02580), rbsK (FPV25_05110).
* alpha-D-Ribose 1-phosphate <=> D-Ribose 5-phosphate (R01057, EC 5.4.2.2). Catalysed by phosphoglucomutase: FPV25_02765.
* Deoxyribose <=> 2-Deoxy-D-ribose 5-phosphate. 2-Deoxy-D-ribose 5-phosphate + ADP <=> Deoxyribose + ATP (R02750, EC 2.7.1.15). Catalysed by ribokinase: rbsK.

Modules complete in this genome
* Pentose phosphate pathway (Pentose phosphate cycle) (M00004)
* PRPP biosynthesis, ribose-5P => PRPP (M00005)
* Pentose phosphate pathway, oxidative phase, glucose-6P => ribulose-5P (M00006)
* Pentose phosphate pathway, non-oxidative phase, fructose-6P => ribose-5P (M00007)
* Pentose phosphate pathway, archaea, fructose-6P => ribose-5P (M00580)
